Achromobacter xylosoxidans GCA_000186185.1 (cristalzucsd/Achromobacter_xylosoxidans): Tyrosine, Tryptophan, and Phenylalanine Metabolism
Organism: Achromobacter xylosoxidans
22 reactions and 39 genes.
The model file names no subsystems; reactions are grouped by the subsystem or pathway that their identifiers have in BiGG, VMH, KEGG or MetaCyc, so a group may be only a fragment of its pathway.

- Phosphoenolpyruvate + D-Erythrose 4-phosphate + H2O → Phosphate + 2-Dehydro-3-deoxy-D-arabino-heptonate 7-phosphate in the cytoplasm. 3-deoxy-D-arabino-heptulosonate 7-phosphate synthetase (EC 2.5.1.54), encoded by G_EFV83336__46__1 [EFV83336.1] or G_EFV85646__46__1 [EFV85646.1].
- 2-Dehydro-3-deoxy-D-arabino-heptonate 7-phosphate → Phosphate + 3-Dehydroquinate in the cytoplasm. 3-dehydroquinate synthase (EC 4.2.3.4), encoded by G_EFV82158__46__1 [EFV82158.1].
- 3-Dehydroquinate → 3-Dehydroshikimate + H2O in the cytoplasm. 3-dehydroquinate dehydratase, irreversible (EC 4.2.1.10), encoded by G_EFV83197__46__1 [EFV83197.1].
- H+ + 3-Dehydroshikimate + NADPH ⇌ Shikimate + NADP+ in the cytoplasm. Shikimate dehydrogenase (EC 1.1.1.25, 1.1.1.282), encoded by G_EFV83186__46__1 [EFV83186.1] or G_EFV83186__46__1 [EFV83186.1] or G_EFV84581__46__1 [EFV84581.1] or G_EFV85497__46__1 [EFV85497.1].
- Shikimate + ATP → H+ + ADP + Shikimate 5-phosphate in the cytoplasm. Shikimate kinase (EC 2.7.1.71), encoded by G_EFV82157__46__1 [EFV82157.1].
- Phosphoenolpyruvate + Shikimate 5-phosphate ⇌ Phosphate + 5-O-(1-Carboxyvinyl)-3-phosphoshikimate in the cytoplasm. 3-phosphoshikimate 1-carboxyvinyltransferase (EC 2.5.1.19), encoded by G_EFV83522__46__1 [EFV83522.1].
- 5-O-(1-Carboxyvinyl)-3-phosphoshikimate → Phosphate + Chorismate in the cytoplasm. Chorismate synthase (EC 4.2.3.5), encoded by G_EFV83841__46__1 [EFV83841.1].
- Chorismate + L-Glutamine → H+ + L-Glutamate + Anthranilate + Pyruvate in the cytoplasm. Anthranilate synthase (EC 4.1.3.27), encoded by G_EFV85001__46__1 [EFV85001.1] and (G_EFV85002__46__1 [EFV85002.1] or G_EFV85002__46__1 [EFV85002.1] or G_EFV85002__46__1 [EFV85002.1]).
- Anthranilate + 5-Phospho-alpha-D-ribose 1-diphosphate → N-(5-Phospho-D-ribosyl)anthranilate + Diphosphate in the cytoplasm. Anthranilate phosphoribosyltransferase (EC 2.4.2.18), encoded by G_EFV85000__46__1 [EFV85000.1].
- N-(5-Phospho-D-ribosyl)anthranilate → 1-(2-Carboxyphenylamino)-1-deoxy-D-ribulose 5-phosphate in the cytoplasm. Phosphoribosylanthranilate isomerase (irreversible) (EC 5.3.1.24), encoded by G_EFV83798__46__1 [EFV83798.1] or G_EFV83798__46__1 [EFV83798.1].
- H+ + 1-(2-Carboxyphenylamino)-1-deoxy-D-ribulose 5-phosphate → C'-(3-Indolyl)-glycerol 3-phosphate + H2O + CO2 in the cytoplasm. Indole-3-glycerol-phosphate synthase (EC 4.1.1.48), encoded by G_EFV84999__46__1 [EFV84999.1].
- C'-(3-Indolyl)-glycerol 3-phosphate → Glyceraldehyde 3-phosphate + Indole in the cytoplasm. Tryptophan synthase (indoleglycerol phosphate) (EC 4.1.2.8, 4.2.1.20), encoded by (G_EFV85168__46__1 [EFV85168.1] or G_EFV82538__46__1 [EFV82538.1]) and (G_EFV82539__46__1 [EFV82539.1] or G_EFV85167__46__1 [EFV85167.1]).
- L-Tryptophan + H2O ⇌ Ammonium + Indole + Pyruvate in the cytoplasm. Tryptophanase (L-tryptophan) (EC 4.1.99.1), encoded by G_EFV83494__46__1 [EFV83494.1].
- L-Serine + Indole → L-Tryptophan + H2O in the cytoplasm. Tryptophan synthase (indole) (EC 4.2.1.122, 4.2.1.20), encoded by (G_EFV82538__46__1 [EFV82538.1] or G_EFV85168__46__1 [EFV85168.1]) and (G_EFV82539__46__1 [EFV82539.1] or G_EFV85167__46__1 [EFV85167.1]).
- L-Serine + C'-(3-Indolyl)-glycerol 3-phosphate → Glyceraldehyde 3-phosphate + L-Tryptophan + H2O in the cytoplasm. Tryptophan synthase (indoleglycerol phosphate) (EC 4.2.1.20), encoded by (G_EFV82538__46__1 [EFV82538.1] or G_EFV85168__46__1 [EFV85168.1]) and (G_EFV82539__46__1 [EFV82539.1] or G_EFV85167__46__1 [EFV85167.1]).
- 2-Oxoglutarate + L-Phenylalanine ⇌ Phenylpyruvate + L-Glutamate in the cytoplasm. Phenylalanine transaminase (EC 2.6.1.57, 2.6.1.5, 2.6.1.9, 2.6.1.1), encoded by G_EFV83203__46__1 [EFV83203.1] or G_EFV82759__46__1 [EFV82759.1] or G_EFV87117__46__1 [EFV87117.1] or G_EFV84531__46__1 [EFV84531.1] or G_EFV86332__46__1 [EFV86332.1] or G_EFV86332__46__1 [EFV86332.1] or G_EFV85445__46__1 [EFV85445.1] or G_EFV85572__46__1 [EFV85572.1] or G_EFV86945__46__1 [EFV86945.1] or G_EFV87170__46__1 [EFV87170.1] or G_EFV81944__46__1 [EFV81944.1] or G_EFV82250__46__1 [EFV82250.1] or G_EFV83520__46__1 [EFV83520.1] or G_EFV85548__46__1 [EFV85548.1] or G_EFV83714__46__1 [EFV83714.1] or G_EFV83856__46__1 [EFV83856.1].
- 2-Oxoglutarate + L-Tyrosine ⇌ 3-(4-Hydroxyphenyl)pyruvate + L-Glutamate in the cytoplasm. Tyrosine transaminase (EC 2.6.1.57, 2.6.1.5, 2.6.1.9, 2.6.1.1), encoded by G_EFV85548__46__1 [EFV85548.1] or G_EFV82805__46__1 [EFV82805.1].
- H+ + Prephenate ⇌ Phenylpyruvate + H2O + CO2 in the cytoplasm. Prephenate dehydratase (EC 4.2.1.91, 4.2.1.51), encoded by G_EFV87466__46__1 [EFV87466.1].
- Chorismate → Prephenate in the cytoplasm. Chorismate mutase (EC 5.4.99.5), encoded by G_EFV83519__46__1 [EFV83519.1].
- NAD+ + Prephenate → 3-(4-Hydroxyphenyl)pyruvate + NADH + CO2 in the cytoplasm. Prephenate dehydrogenase (EC 1.3.1.12), encoded by G_EFV83521__46__1 [EFV83521.1].
- NADP+ + Quinate → 2 H+ + 3-Dehydroquinate + NADPH in the cytoplasm. Quinate dehydrogenase (NADP), encoded by G_EFV85497__46__1 [EFV85497.1].
- NAD+ + Quinate → 2 H+ + 3-Dehydroquinate + NADH in the cytoplasm. Quinate dehydrogenase (EC 1.1.1.24, 1.1.1.282), encoded by G_EFV85497__46__1 [EFV85497.1].